Pathway: Butanoate metabolism - Archaeoglobus fulgidus DSM 4304
KEGG pathway afu00650
Organism: Archaeoglobus fulgidus DSM 4304 (Prokaryotes > Archaea > Methanobacteriota > Archaeoglobus)
Genes are placed on KEGG's reference pathway by orthology. The organism may not use every step.
Class: Metabolism > Carbohydrate metabolism

[Reactions]
  Acetyl-CoA <=> Acetoacetyl-CoA. 2 Acetyl-CoA <=> CoA + Acetoacetyl-CoA (R00238, EC 2.3.1.9). Catalysed by acetyl-CoA C-acetyltransferase: AF_0018, AF_2416, AF_0438, AF_0283, AF_0133, AF_0968.
  Acetoacetyl-CoA + Acetyl-CoA => (S)-3-Hydroxy-3-methylglutaryl-CoA. (S)-3-Hydroxy-3-methylglutaryl-CoA + CoA <=> Acetyl-CoA + H2O + Acetoacetyl-CoA (R01978, EC 2.3.3.10). Catalysed by hydroxymethylglutaryl-CoA synthase: AF_2415.
  Acetoacetate => Acetoacetyl-CoA. ATP + Acetoacetate + CoA <=> AMP + Diphosphate + Acetoacetyl-CoA (R01357, EC 6.2.1.16). Catalysed by acetoacetyl-CoA synthetase: AF_0197.
  Succinate <=> Fumarate. Quinone + Succinate <=> Hydroquinone + Fumarate (R02164, EC 1.3.5.1). Catalysed by succinate dehydrogenase flavoprotein subunit: AF_0681; succinate dehydrogenase iron-sulfur subunit: AF_0682; succinate dehydrogenase cytochrome b subunit: AF_0683; succinate dehydrogenase membrane anchor subunit: AF_0684.
  Pyruvate => (S)-2-Acetolactate. (S)-2-Acetolactate + CO2 <=> 2 Pyruvate (R00226, EC 2.2.1.6). Catalysed by acetolactate synthase I/II/III large subunit: AF_1720, AF_1780, AF_2015; acetolactate synthase I/III small subunit: AF_1719.
  Pyruvate => Acetyl-CoA. 2 Reduced ferredoxin + Acetyl-CoA + CO2 + 2 H+ <=> 2 Oxidized ferredoxin + Pyruvate + CoA (R01196, EC 1.2.7.1, 1.2.7.11). Catalysed by pyruvate ferredoxin oxidoreductase alpha subunit: AF_1701, AF_2053; pyruvate ferredoxin oxidoreductase beta subunit: AF_1702, AF_2052; pyruvate ferredoxin oxidoreductase delta subunit: AF_1700, AF_2054; pyruvate ferredoxin oxidoreductase gamma subunit: AF_1699, AF_2055; 2-oxoglutarate/2-oxoacid ferredoxin oxidoreductase subunit alpha: AF_0469, AF_0749; 2-oxoglutarate/2-oxoacid ferredoxin oxidoreductase subunit beta: AF_0468, AF_0750.
  Crotonoyl-CoA <=> (S)-3-Hydroxybutanoyl-CoA. (S)-3-Hydroxybutanoyl-CoA <=> Crotonoyl-CoA + H2O (R03026, EC 4.2.1.150). Catalysed by short-chain-enoyl-CoA hydratase: AF_0435.
  (S)-3-Hydroxybutanoyl-CoA <=> Acetoacetyl-CoA. (S)-3-Hydroxybutanoyl-CoA + NADP+ <=> Acetoacetyl-CoA + NADPH + H+ (R01976, EC 1.1.1.157). Catalysed by 3-hydroxybutyryl-CoA dehydrogenase: AF_1190.
  Vinylacetyl-CoA <=> Crotonoyl-CoA (R03031, EC 5.3.3.3). Catalysed by 4-hydroxybutyryl-CoA dehydratase / vinylacetyl-CoA-Delta-isomerase: AF_0333, AF_1027.
  2-Hydroxyglutarate <=> 2-Hydroxyglutaryl-CoA. Acetyl-CoA + 2-Hydroxyglutarate <=> Acetate + 2-Hydroxyglutaryl-CoA (R04000, EC 2.8.3.12). Catalysed by glutaconate CoA-transferase, subunit A: AF_1199.
  Glutaconyl-1-CoA => Crotonoyl-CoA. Glutaconyl-1-CoA <=> Crotonoyl-CoA + CO2 (R03028, EC 1.3.8.6, 7.2.4.5). Catalysed by carboxybiotin decarboxylase: AF_2084; glutaconyl-CoA/methylmalonyl-CoA decarboxylase subunit gamma: AF_2216, AF_2085.
  4-Hydroxybutyryl-CoA <=> Crotonoyl-CoA. 4-Hydroxybutyryl-CoA <=> Crotonoyl-CoA + H2O (R10782, EC 4.2.1.120). Catalysed by 4-hydroxybutyryl-CoA dehydratase / vinylacetyl-CoA-Delta-isomerase: AF_0333, AF_1027.

[Compounds on the reference map, across all species]
Pyruvate; Acetyl-CoA; L-Glutamate; 2-Oxoglutarate; Succinate; Succinyl-CoA; Fumarate; Methanol; Butanoyl-CoA; Acetoacetate; Acetone; Succinate semialdehyde; Butanoic acid; Acetoacetyl-CoA; 4-Aminobutanoate; (S)-3-Hydroxy-3-methylglutaryl-CoA; (R)-Malate; Diacetyl; (R)-Acetoin; Crotonoyl-CoA; 4-Hydroxybutanoic acid; (R)-3-Hydroxybutanoate; (S)-3-Hydroxybutanoyl-CoA; Maleic acid; Butanal; (S)-Acetoin; Propan-2-ol; Vinylacetyl-CoA; Glutaconyl-1-CoA; Butanoylphosphate; 2-Hydroxyglutarate; (R,R)-Butane-2,3-diol; (S,S)-Butane-2,3-diol; 2-Hydroxyglutaryl-CoA; (R)-3-Hydroxybutanoyl-CoA; (R)-3-((R)-3-Hydroxybutanoyloxy)butanoate; (S)-2-Acetolactate; 1-Butanol; Poly-beta-hydroxybutyrate; 3-Butynoate; 3-Butyn-1-al; 3-Butyn-1-ol; 4-Hydroxybutyryl-CoA; Methyl acetate; meso-2,3-Butanediol; Propane; Butane

[Related pathways]
  Glycolysis / Gluconeogenesis; Citrate cycle (TCA cycle); Alanine, aspartate and glutamate metabolism; Arginine and proline metabolism; Pyruvate metabolism; Vitamin B6 metabolism
